# Carbon metabolism - Nocardioides sp. S5-5
KEGG pathway nocs01200
Organism: Nocardioides sp. S5-5
The steps and any description are KEGG's general ones. This genome's genes are matched to them by orthology.
Only part of this genome's gene assignments is listed here.
Class: Pathway map

## Glycine cleavage system (module M00621, partly present)
Step 1: Glycine + Lipoylprotein => [Protein]-S8-aminomethyldihydrolipoyllysine + CO2. Reaction R03425.
Step 2: [Protein]-S8-aminomethyldihydrolipoyllysine + Tetrahydrofolate <=> Dihydrolipoylprotein + 5,10-Methylenetetrahydrofolate + Ammonia (R04125, EC 2.1.2.10). Catalysed by glycine cleavage system T protein (aminomethyltransferase): gcvT (ACUP6Y_00830), gcvT (ACUP6Y_09530), gcvT (ACUP6Y_10430).
Step 3: Dihydrolipoylprotein => Lipoylprotein. Dihydrolipoylprotein + NAD+ <=> Lipoylprotein + NADH + H+ (R03815, EC 1.8.1.4). Catalysed by dihydrolipoyl dehydrogenase: lpdA (ACUP6Y_06355).
Step 4: From the substrate of step 2: Glycine + Tetrahydrofolate => Ammonia + 5,10-Methylenetetrahydrofolate. Glycine + Tetrahydrofolate + NAD+ <=> 5,10-Methylenetetrahydrofolate + Ammonia + CO2 + NADH + H+ (R01221, EC 1.4.1.27). Catalysed by dihydrolipoyl dehydrogenase: lpdA; glycine cleavage system T protein (aminomethyltransferase): gcvT.

## Pentose phosphate pathway, oxidative phase, glucose-6P => ribulose-5P (module M00006, partly present)
Step 1: beta-D-Glucose 6-phosphate => D-Glucono-1,5-lactone 6-phosphate. Reaction R02736 or R10907.
Step 2: D-Glucono-1,5-lactone 6-phosphate => 6-Phospho-D-gluconate. Reaction R02035.
Step 3: 6-Phospho-D-gluconate => D-Ribulose 5-phosphate. 6-Phospho-D-gluconate + NADP+ <=> D-Ribulose 5-phosphate + CO2 + NADPH + H+ (R01528, EC 1.1.1.44). Catalysed by 6-phosphogluconate dehydrogenase: gnd (ACUP6Y_00015). Alternatively: 6-Phospho-D-gluconate + NAD+ <=> D-Ribulose 5-phosphate + CO2 + NADH + H+ (R10221, EC 1.1.1.343). Catalysed by 6-phosphogluconate dehydrogenase: gnd.

## Further reactions
- (R)-Methylmalonyl-CoA <=> Succinyl-CoA (R00833, EC 5.4.99.2). Catalysed by methylmalonyl-CoA mutase: scpA (ACUP6Y_05760).
- Succinate <=> Succinyl-CoA. ATP + Succinate + CoA <=> ADP + Orthophosphate + Succinyl-CoA (R00405, EC 6.2.1.5). Catalysed by succinyl-CoA synthetase alpha subunit: sucD (ACUP6Y_05510); succinyl-CoA synthetase beta subunit: sucC (ACUP6Y_05505).
- D-Glyceraldehyde 3-phosphate <=> Glycerone phosphate (R01015, EC 5.3.1.1). Catalysed by triosephosphate isomerase (TIM): tpiA (ACUP6Y_12370).
- D-Fructose 1,6-bisphosphate => D-Fructose 6-phosphate. D-Fructose 1,6-bisphosphate + H2O <=> D-Fructose 6-phosphate + Orthophosphate (R00762, EC 3.1.3.11). Catalysed by fructose-1,6-bisphosphatase II: glpX (ACUP6Y_19350).
- Phosphoenolpyruvate => Pyruvate. ATP + Pyruvate <=> ADP + Phosphoenolpyruvate (R00200, EC 2.7.1.40). Catalysed by pyruvate kinase: pyk (ACUP6Y_13510).
- Acetate => Acetyl-CoA. ATP + Acetate + CoA <=> AMP + Diphosphate + Acetyl-CoA (R00235, EC 6.2.1.1). Catalysed by acetyl-CoA synthetase: acs (ACUP6Y_01565).
- 3-Phospho-D-glycerate => 3-Phosphonooxypyruvate. 3-Phospho-D-glycerate + NAD+ <=> 3-Phosphonooxypyruvate + NADH + H+ (R01513, EC 1.1.1.95). Catalysed by D-3-phosphoglycerate dehydrogenase / 2-oxoglutarate reductase: serA (ACUP6Y_07305).
- Pyruvate => Acetyl-CoA. Pyruvate + CoA + NAD+ <=> Acetyl-CoA + CO2 + NADH + H+ (R00209, EC 1.2.1.104). Catalysed by pyruvate dehydrogenase E1 component: aceE (ACUP6Y_08990); dihydrolipoyl dehydrogenase: lpdA.
- 2-Oxoglutarate => Succinyl-CoA. 2-Oxoglutarate + CoA + NAD+ <=> Succinyl-CoA + CO2 + NADH + H+ (R08549, EC 1.2.1.105). Catalysed by dihydrolipoyl dehydrogenase: lpdA.
- L-Serine => Ammonia + Pyruvate. L-Serine <=> Pyruvate + Ammonia (R00220, EC 4.3.1.19). Catalysed by threonine dehydratase: ilvA (ACUP6Y_03620).
